# De Novo Triacylglycerol Biosynthesis TG(14:1(9Z)/15:0/22:4(7Z,10Z,13Z,16Z)) (SMP0073136, PW074152)

Organism: Bos taurus
Category: Metabolic

## Reactions and transport
1. NADH + Dihydroxyacetone phosphate + Hydrogen Ion => NAD + Glycerol 3-phosphate; enzyme: Glycerol-3-phosphate dehydrogenase [NAD(+)], cytoplasmic (GPD1)
2. Myristoleoyl-CoA + Glycerol 3-phosphate => Coenzyme A + LPA(14:1(9Z)/0:0); enzyme: Dihydroxyacetone phosphate acyltransferase (GNPAT)
3. Transport: LPA(14:1(9Z)/0:0) [Mitochondrial Outer Membrane] => LPA(14:1(9Z)/0:0) [Endoplasmic Reticulum Membrane]
4. Pentadecanoyl-CoA + LPA(14:1(9Z)/0:0) => Coenzyme A + PA(14:1(9Z)/15:0); enzyme: 1-acyl-sn-glycerol-3-phosphate acyltransferase alpha (AGPAT1)
5. Water + PA(14:1(9Z)/15:0) => DG(14:1(9Z)/15:0/0:0) + Phosphate; enzyme: Lipin 1 (LPIN1)
6. DG(14:1(9Z)/15:0/0:0) + Adrenoyl-CoA => Coenzyme A + TG(14:1(9Z)/15:0/22:4(7Z,10Z,13Z,16Z)); enzyme: Diacylglycerol O-acyltransferase 1 (DGAT1)

## Linked pathways
Glycolysis via Dihydroxyacetone phosphate

## Proteins
Glycerol-3-phosphate dehydrogenase [NAD(+)], cytoplasmic (GPD1, Q5EA88); Dihydroxyacetone phosphate acyltransferase (GNPAT, A4IF87); Lipin 1 (LPIN1, E1BPE8); Diacylglycerol O-acyltransferase 1 (DGAT1, Q8MK44); 1-acyl-sn-glycerol-3-phosphate acyltransferase alpha (AGPAT1, Q95JH2)

## Metabolites
Adrenoyl-CoA; Coenzyme A; DG(14:1(9Z)/15:0/0:0); Dihydroxyacetone phosphate; Glycerol 3-phosphate; Hydrogen Ion; LPA(14:1(9Z)/0:0); Myristoleoyl-CoA; NAD; NADH; PA(14:1(9Z)/15:0); Pentadecanoyl-CoA; Phosphate; TG(14:1(9Z)/15:0/22:4(7Z,10Z,13Z,16Z)); Water

## Summary
A triglyceride (TG, triacylglycerol, TAG, or triacylglyceride) is an ester derived from glycerol and three fatty acids. Triglycerides are the main constituents of body fat in humans and other animals, as well as vegetable fat. They are also present in the blood to enable the bidirectional transference of adipose fat and blood glucose from the liver, and are a major component of human skin oils (Wikipedia). De novo biosynthesis of triglycerides is also known as the phosphatidic acid pathway, and it is mainly associated with the liver and adipose tissue. All membrane-localized enzymes are coloured dark green in the image. First, dihydroxyacetone phosphate (or glycerone phosphate) from glycolysis is used by the cytosolic enzyme glycerol-3-phosphate dehydrogenase [NAD(+)] to synthesize sn-glycerol 3-phosphate. Second, the mitochondrial outer membrane enzyme glycerol-3-phosphate acyltransferase esterifies an acyl-group to the sn-1 position of sn-glycerol 3-phosphate to form 1-acyl-sn-glycerol 3-phosphate (lysophosphatidic acid or LPA). The next three steps are localized to the endoplasmic reticulum membrane. The enzyme 1-acyl-sn-glycerol-3-phosphate acyltransferase converts LPA into phosphatidic acid (1,2-diacyl-sn-glycerol 3-phosphate) by esterifying an acyl-group to the sn-2 position of the glycerol backbone. Next, magnesium-dependent phosphatidate phosphatase catalyzes the conversion of phosphatidic acid into diacylglycerol. Last, the enzyme diacylglycerol O-acyltransferase synthesizes triacylglycerol from diacylglycerol and a fatty acyl-CoA.